Pathway: Pathogenic Escherichia coli infection - Buchnera aphidicola Tuc7 (Acyrthosiphon pisum)
KEGG pathway bau05130
Organism: Buchnera aphidicola Tuc7 (Acyrthosiphon pisum) (Prokaryotes > Bacteria > Enterobacteria > Buchnera)
Genes are placed on KEGG's reference pathway by orthology. The organism may not use every step.
Class: Human Diseases > Infectious disease: bacterial

Genes:
  gapA (BUAPTUC7_293): glyceraldehyde 3-phosphate dehydrogenase A [K00134; EC 1.2.1.12]
